beta-alanine biosynthesis I in Phenylobacterium zucineum
Subsystem of Phenylobacterium-zucineum (paromita98/RECONSTRUCTION-OF-GENOME-SCALE-METABOLIC-MODEL), a genome-scale metabolic model of Phenylobacterium zucineum. It holds 3 reactions and 7 genes.

1. Tryptamine:oxygen oxidoreductase(deaminating)(flavin-containing), EC 1.4.3.4, 1.4.3.9
   H2O + O2 + Tryptamine => H2O2 + NH3 + Indoleacetaldehyde  (cytosol)
   KEGG R02173; MetaNetX MNXR104952

2. p-cumic alcohol:NAD+ oxidoreductase, EC 1.2.1.8
   H2O + Betaine aldehyde + NAD => 2 H+ + NADH + BET  (cytosol)
   Genes: NC_011144_1_1264871_1266499 or NC_011144_1_1842034_1843404 or NC_011144_1_202671_204122 or NC_011144_1_2230139_2228661 or NC_011144_1_2233759_2232326 or NC_011144_1_2827533_2826115 or NC_011144_1_3263137_3261725
   KEGG R02565; MetaNetX MNXR96237

3. p-Cumic alcohol:NADP+ oxidoreductase, EC 1.2.1.8
   H2O + Betaine aldehyde + NADP <=> 2 H+ + NADPH + BET  (cytosol)
   Genes: NC_011144_1_1264871_1266499 or NC_011144_1_1842034_1843404 or NC_011144_1_202671_204122 or NC_011144_1_2230139_2228661 or NC_011144_1_2233759_2232326 or NC_011144_1_2827533_2826115 or NC_011144_1_3263137_3261725
   KEGG R02566; MetaNetX MNXR96238

Genes: NC_011144_1_1264871_1266499, NC_011144_1_1842034_1843404, NC_011144_1_202671_204122, NC_011144_1_2230139_2228661, NC_011144_1_2233759_2232326, NC_011144_1_2827533_2826115, NC_011144_1_3263137_3261725